One subsystem of 2702.519 (emmamglass/bacterialvaginosis_interactions), a genome-scale metabolic model of Gardnerella vaginalis: 6 reactions and 4 genes.
The model file names no subsystems; reactions are grouped by the subsystem or pathway that their identifiers have in BiGG, VMH, KEGG or MetaCyc, so a group may be only a fragment of its pathway.
Identifiers like vir:X953_15095 are KEGG genes, often of other species, which seem to stand in for this genome's matching genes.

1. Sulfatide sulfohydrolase, EC 3.1.6.1, 3.1.6.8
   Sulfatide + H2O <=> Cerebroside + Sulfate + H+  (cytosol)
   Genes: vir:X953_15095

2. Acylneuraminyl hydrolase, EC 3.2.1.18
   5-acetamido-3,5-dideoxy-D-glycero-beta-D-galacto-non-2-ulopyranosonate + Cerebroside <=> GM4 + H2O  (cytosol)
   Genes: gvh:HMPREF9231_0063 or bbp:BBPR_1794

3. R06099, EC 3.2.1.23
   LacCer + H2O <=> alpha-D-Galactose + Glucocerebroside  (cytosol)
   Genes: nao:Y958_30200

4. ATP:sphinganine 1-phosphotransferase, EC 2.7.1.91
   Sphinganine + ATP <=> Sphinganine 1-phosphate + ADP + H+  (cytosol)

5. Sphinganine:NADP+ 3-oxidoreductase, EC 1.1.1.102
   NADP + Sphinganine <=> 3-Dehydrosphinganine + NADPH + H+  (cytosol)

6. Palmitoyl-CoA:L-serine C-palmitoyltransferase (decarboxylating), EC 2.3.1.50
   L-Serine + H+ + Palmitoyl-CoA <=> 3-Dehydrosphinganine + CoA + CO2  (cytosol)

Genes: vir:X953_15095, gvh:HMPREF9231_0063, bbp:BBPR_1794, nao:Y958_30200

Subsystem: Sphingolipid metabolism